pyridoxal 5'-phosphate biosynthesis I in an organism or community that the file does not name
Subsystem of bin1 (pavan-kumar-s/community_modelling), a genome-scale metabolic model of an organism or community that the file does not name. It holds 13 reactions and 11 genes.

- H2O + O2 + Pyridoxamine phosphate => H2O2 + NH3 + Pyridoxal phosphate in the cytosol. Pyridoxamine-5'-phosphate:oxygen oxidoreductase (deaminating) (EC 1.4.3.5), encoded by NODE_1_1346641_1345988.
- NAD + Pyridoxine phosphate <=> H+ + NADH + Pyridoxal phosphate in the cytosol. pyridoxine 5'-phosphate oxidase (anaerboic (EC 1.4.3.5), encoded by NODE_1_1346641_1345988.
- H2O + O2 + PM => H2O2 + NH3 + Pyridoxal in the cytosol. Pyridoxamine:oxygen oxidoreductase (deaminating) (EC 1.4.3.5), encoded by NODE_1_1346641_1345988.
- O2 + Pyridoxol => H2O2 + Pyridoxal in the cytosol. Pyridoxine:oxygen oxidoreductase (deaminating) (EC 1.4.3.5), encoded by NODE_1_1346641_1345988 or NODE_3_358398_356737.
- H2O + NAD + D-Erythrose4-phosphate <=> 2 H+ + NADH + 4-Phosphoerythronate in the cytosol. D-erythrose 4-phosphate:NAD+ oxidoreductase (EC 1.2.1.72), encoded by NODE_1_591681_590692 or NODE_1_852954_851965 or NODE_2_395124_394111.
- NAD + 4-Phosphoerythronate <=> H+ + NADH + 2-Oxo-3-hydroxy-4-phosphobutanoate in the cytosol. 4-phospho-D-erythronate:NAD+ 2-oxidoreductase (EC 1.1.1.290), encoded by NODE_1_42990_44099.
- 2-Oxoglutarate + 4-(Phosphonooxy)-threonine <=> L-Glutamate + 2-Oxo-3-hydroxy-4-phosphobutanoate in the cytosol. O-Phospho-4-hydroxy-L-threonine:2-oxoglutarate aminotransferase (EC 2.6.1.52), encoded by NODE_12_192119_193198.
- 2-Oxoglutarate + phosphoserine <=> L-Glutamate + 3-Phosphonooxypyruvate in the cytosol. 3-Phosphoserine:2-oxoglutarate aminotransferase (EC 2.6.1.52), encoded by NODE_12_192119_193198.
- H+ + Pyruvate + Glyceraldehyde3-phosphate => CO2 + 1-deoxy-D-xylulose5-phosphate in the cytosol. 1-Deoxy-D-xylulose-5-phosphate pyruvate-lyase (carboxylating) (EC 2.2.1.7, 4.1.3.37), encoded by NODE_3_152379_150526.
- 1-deoxy-D-xylulose5-phosphate + 3-Amino-2-oxopropyl phosphate => 2 H2O + Phosphate + H+ + Pyridoxine phosphate in the cytosol. pyridoxine 5'-phosphate synthase (EC 2.6.99.2), encoded by NODE_17_131245_130517.
- O2 + Pyridoxine phosphate => H2O2 + Pyridoxal phosphate in the cytosol. Pyridoxine 5-phosphate:oxygen oxidoreductase (deaminating) (EC 1.4.3.5), encoded by NODE_1_1346641_1345988.
- NAD + 4-(Phosphonooxy)-threonine <=> H+ + NADH + 2-Amino-3-oxo-4-phosphonooxybutyrate in the cytosol. NAD-dependent threonine 4-phosphate dehydrogenase (EC 1.1.1.262), encoded by NODE_1_1203077_1202109 or NODE_5_202062_201094.
- NAD + 4-(Phosphonooxy)-threonine => CO2 + NADH + 3-Amino-2-oxopropyl phosphate in the cytosol. 4-(phosphonooxy)threonine:NAD oxidoreductase (EC 1.1.1.262), encoded by NODE_1_1203077_1202109 or NODE_5_202062_201094.

Genes: NODE_1_1346641_1345988, NODE_3_358398_356737, NODE_1_591681_590692, NODE_1_852954_851965, NODE_2_395124_394111, NODE_12_192119_193198, NODE_1_42990_44099, NODE_3_152379_150526, NODE_1_1203077_1202109, NODE_5_202062_201094, NODE_17_131245_130517